Glycolysis/gluconeogenesis in uncultured Clostridium sp ERR1022438
Subsystem of AGORA2 uncultured Clostridium sp ERR1022438, a genome-scale metabolic model of uncultured Clostridium sp ERR1022438, version 2.01. It holds 34 reactions and 48 genes.

1. 6-phospho-beta-glucosidase, EC 3.2.1.86
   Water + Salicin 6-phosphate => 2-(Hydroxymethyl)phenol + D-Glucose 6-phosphate  (cytosol)
   Genes: uncultured_Clostridium_sp_ERR1022438.RAST.CDS.2852

2. Glucose-6-Phosphate Isomerase, EC 5.3.1.9
   D-Glucose 6-phosphate <=> D-Fructose 6-phosphate  (cytosol)
   Genes: uncultured_Clostridium_sp_ERR1022438.RAST.CDS.5146 or uncultured_Clostridium_sp_ERR1022438.RAST.CDS.4273

3. beta-D-Glucose 6-phosphate ketol-isomerase, EC 5.3.1.9
   beta-D-glucose 6-phosphate <=> D-Fructose 6-phosphate  (cytosol)
   Genes: uncultured_Clostridium_sp_ERR1022438.RAST.CDS.4273 or uncultured_Clostridium_sp_ERR1022438.RAST.CDS.5146

4. Phosphofructokinase, EC 2.7.1.11
   ATP + D-Fructose 6-phosphate => ADP + D-Fructose 1,6-bisphosphate + proton  (cytosol)
   Genes: uncultured_Clostridium_sp_ERR1022438.RAST.CDS.747 or uncultured_Clostridium_sp_ERR1022438.RAST.CDS.1234 or uncultured_Clostridium_sp_ERR1022438.RAST.CDS.5972 or uncultured_Clostridium_sp_ERR1022438.RAST.CDS.5993 or uncultured_Clostridium_sp_ERR1022438.RAST.CDS.683

5. Fructose-Bisphosphate Aldolase, EC 4.1.2.13
   D-Fructose 1,6-bisphosphate <=> Dihydroxyacetone phosphate + Glyceraldehyde 3-phosphate  (cytosol)
   Genes: uncultured_Clostridium_sp_ERR1022438.RAST.CDS.3780 or uncultured_Clostridium_sp_ERR1022438.RAST.CDS.3820 or uncultured_Clostridium_sp_ERR1022438.RAST.CDS.2527

6. Triose-Phosphate Isomerase, EC 5.3.1.1
   Dihydroxyacetone phosphate <=> Glyceraldehyde 3-phosphate  (cytosol)
   Genes: uncultured_Clostridium_sp_ERR1022438.RAST.CDS.5631 or uncultured_Clostridium_sp_ERR1022438.RAST.CDS.2502

7. glyceraldehyde-3-phosphate dehydrogenase (NADP+) irreversible
   Glyceraldehyde 3-phosphate + Water + Nicotinamide adenine dinucleotide phosphate => 3-Phospho-D-glycerate + 2 proton + Nicotinamide adenine dinucleotide phosphate - reduced  (cytosol)
   Genes: uncultured_Clostridium_sp_ERR1022438.RAST.CDS.5708

8. Phosphoglycerate Kinase, EC 2.7.2.3
   3-Phospho-D-glycerate + ATP <=> 3-Phospho-D-glyceroyl phosphate + ADP  (cytosol)
   Genes: uncultured_Clostridium_sp_ERR1022438.RAST.CDS.2501 or uncultured_Clostridium_sp_ERR1022438.RAST.CDS.5630

9. Glyceraldehyde-3-Phosphate Dehydrogenase, EC 1.2.1.12, 1.2.1.59
   Glyceraldehyde 3-phosphate + Nicotinamide adenine dinucleotide + hydrogenphosphate <=> 3-Phospho-D-glyceroyl phosphate + proton + Nicotinamide adenine dinucleotide - reduced  (cytosol)
   Genes: uncultured_Clostridium_sp_ERR1022438.RAST.CDS.2500 or uncultured_Clostridium_sp_ERR1022438.RAST.CDS.3809

10. Phosphoglycerate Mutase, EC 5.4.2.1, 5.4.2.11, 5.4.2.12
   D-Glycerate 2-phosphate <=> 3-Phospho-D-glycerate  (cytosol)
   Genes: uncultured_Clostridium_sp_ERR1022438.RAST.CDS.3227 or uncultured_Clostridium_sp_ERR1022438.RAST.CDS.5633

11. Fructose-Bisphosphatase, EC 3.1.3.11
   D-Fructose 1,6-bisphosphate + Water => D-Fructose 6-phosphate + hydrogenphosphate  (cytosol)
   Genes: uncultured_Clostridium_sp_ERR1022438.RAST.CDS.4576 or uncultured_Clostridium_sp_ERR1022438.RAST.CDS.1763

12. Salicin 6 phosphate glucohydrolase, EC 3.2.1.86
   Water + Salicin 6-phosphate => 2-(Hydroxymethyl)phenol + beta-D-glucose 6-phosphate  (cytosol)
   Genes: uncultured_Clostridium_sp_ERR1022438.RAST.CDS.2852

13. phosphoglucomutase, EC 5.4.2.2
   beta D-Glucose 1-phosphate <=> beta-D-glucose 6-phosphate  (cytosol)
   Genes: uncultured_Clostridium_sp_ERR1022438.RAST.CDS.4477

14. Arbutin 6-phosphate glucohydrolase, EC 3.2.1.86
   Arbutin 6-phosphate + Water => D-Glucose 6-phosphate + Hydroquinone  (cytosol)
   Genes: uncultured_Clostridium_sp_ERR1022438.RAST.CDS.2852

15. Arbutin 6-phosphate glucohydrolase, EC 3.2.1.86
   Arbutin 6-phosphate + Water => beta-D-glucose 6-phosphate + Hydroquinone  (cytosol)
   Genes: uncultured_Clostridium_sp_ERR1022438.RAST.CDS.2852

16. alcohol dehydrogenase (ethanol), EC 1.1.1.1, 1.1.1.71
   Ethanol + Nicotinamide adenine dinucleotide <=> Acetaldehyde + proton + Nicotinamide adenine dinucleotide - reduced  (cytosol)
   Genes: uncultured_Clostridium_sp_ERR1022438.RAST.CDS.6099 or uncultured_Clostridium_sp_ERR1022438.RAST.CDS.1804 or uncultured_Clostridium_sp_ERR1022438.RAST.CDS.2917

17. Aldehyde Dehydrogenase (Acetaldehyde, NAD), EC 1.2.1.3, 1.2.1.5
   Acetaldehyde + Water + Nicotinamide adenine dinucleotide => Acetate + 2 proton + Nicotinamide adenine dinucleotide - reduced  (cytosol)
   Genes: uncultured_Clostridium_sp_ERR1022438.RAST.CDS.5983

18. 6-phospho-beta-glucosidase, EC 3.2.1.86
   6-Phospho-beta-D-glucosyl-(1,4)-D-glucose + Water => D-Glucose 6-phosphate + D-glucose  (cytosol)
   Genes: uncultured_Clostridium_sp_ERR1022438.RAST.CDS.2852

19. aldose 1-epimerase (glucose), reversible, EC 5.1.3.3
   beta D-glucose <=> D-glucose  (cytosol)
   Genes: uncultured_Clostridium_sp_ERR1022438.RAST.CDS.207 or uncultured_Clostridium_sp_ERR1022438.RAST.CDS.5903

20. Hexokinase (D-Glucose:ATP), EC 2.7.1.1, 2.7.1.2
   ATP + D-glucose => ADP + D-Glucose 6-phosphate + proton  (cytosol)
   Genes: uncultured_Clostridium_sp_ERR1022438.RAST.CDS.4281

21. Enolase, EC 4.2.1.11
   D-Glycerate 2-phosphate <=> Water + Phosphoenolpyruvate  (cytosol)
   Genes: uncultured_Clostridium_sp_ERR1022438.RAST.CDS.3203 or uncultured_Clostridium_sp_ERR1022438.RAST.CDS.4597

22. Pyruvate Kinase, EC 2.7.1.40
   ADP + proton + Phosphoenolpyruvate => ATP + Pyruvate  (cytosol)
   Genes: uncultured_Clostridium_sp_ERR1022438.RAST.CDS.3106 or uncultured_Clostridium_sp_ERR1022438.RAST.CDS.5908 or uncultured_Clostridium_sp_ERR1022438.RAST.CDS.4104

23. L-Lactate Dehydrogenase, EC 1.1.1.27
   L-lactate + Nicotinamide adenine dinucleotide <=> proton + Nicotinamide adenine dinucleotide - reduced + Pyruvate  (cytosol)
   Genes: uncultured_Clostridium_sp_ERR1022438.RAST.CDS.5091 or uncultured_Clostridium_sp_ERR1022438.RAST.CDS.2533 or uncultured_Clostridium_sp_ERR1022438.RAST.CDS.4816

24. Pyruvate,phosphate dikinase., EC 2.7.9.1
   ATP + hydrogenphosphate + Pyruvate => AMP + proton + Phosphoenolpyruvate + Diphosphate  (cytosol)
   Genes: uncultured_Clostridium_sp_ERR1022438.RAST.CDS.3728 or uncultured_Clostridium_sp_ERR1022438.RAST.CDS.1583

25. GTP:Pyruvate O2-Phosphotransferase, EC 2.7.1.40
   GDP + proton + Phosphoenolpyruvate => GTP + Pyruvate  (cytosol)
   Genes: uncultured_Clostridium_sp_ERR1022438.RAST.CDS.4104 or uncultured_Clostridium_sp_ERR1022438.RAST.CDS.5908 or uncultured_Clostridium_sp_ERR1022438.RAST.CDS.3106

26. CTP:Pyruvate O2-Phosphotransferase, EC 2.7.1.40
   CDP + proton + Phosphoenolpyruvate => CTP + Pyruvate  (cytosol)
   Genes: uncultured_Clostridium_sp_ERR1022438.RAST.CDS.5908 or uncultured_Clostridium_sp_ERR1022438.RAST.CDS.3106 or uncultured_Clostridium_sp_ERR1022438.RAST.CDS.4104

27. UTP:Pyruvate O2-Phosphotransferase, EC 2.7.1.40
   proton + Phosphoenolpyruvate + UDP => Pyruvate + UTP  (cytosol)
   Genes: uncultured_Clostridium_sp_ERR1022438.RAST.CDS.5908 or uncultured_Clostridium_sp_ERR1022438.RAST.CDS.3106 or uncultured_Clostridium_sp_ERR1022438.RAST.CDS.4104

28. DATP:Pyruvate O2-Phosphotransferase, EC 2.7.1.40
   dADP + proton + Phosphoenolpyruvate => dATP + Pyruvate  (cytosol)
   Genes: uncultured_Clostridium_sp_ERR1022438.RAST.CDS.4104 or uncultured_Clostridium_sp_ERR1022438.RAST.CDS.3106 or uncultured_Clostridium_sp_ERR1022438.RAST.CDS.5908

29. DATP:Pyruvate O2-Phosphotransferase, EC 2.7.1.40
   dGDP + proton + Phosphoenolpyruvate => dGTP + Pyruvate  (cytosol)
   Genes: uncultured_Clostridium_sp_ERR1022438.RAST.CDS.5908 or uncultured_Clostridium_sp_ERR1022438.RAST.CDS.3106 or uncultured_Clostridium_sp_ERR1022438.RAST.CDS.4104

30. fructose-1-phosphate kinase, EC 2.7.1.56
   ATP + D-Fructose 1-phosphate => ADP + D-Fructose 1,6-bisphosphate + proton  (cytosol)
   Genes: uncultured_Clostridium_sp_ERR1022438.RAST.CDS.5684

31. glucose-1-phosphate adenylyltransferase, EC 2.7.7.27
   ATP + D-Glucose 1-phosphate + proton => ADP alpha-D-glucoside(2-) + Diphosphate  (cytosol)
   Genes: (uncultured_Clostridium_sp_ERR1022438.RAST.CDS.3959 or uncultured_Clostridium_sp_ERR1022438.RAST.CDS.5035 or uncultured_Clostridium_sp_ERR1022438.RAST.CDS.5036 or uncultured_Clostridium_sp_ERR1022438.RAST.CDS.931) and (uncultured_Clostridium_sp_ERR1022438.RAST.CDS.930 or uncultured_Clostridium_sp_ERR1022438.RAST.CDS.3958)

32. Phosphoenolpyruvate Carboxykinase (GTP), EC 4.1.1.32
   GTP + Oxaloacetate => Carbon dioxide + GDP + Phosphoenolpyruvate  (cytosol)
   Genes: uncultured_Clostridium_sp_ERR1022438.RAST.CDS.3685

33. Phosphofructokinase, EC 2.7.1.11
   ATP + D-Tagatose 6-phosphate => ADP + proton + D-Tagatose 1,6-biphosphate  (cytosol)
   Genes: uncultured_Clostridium_sp_ERR1022438.RAST.CDS.747 or uncultured_Clostridium_sp_ERR1022438.RAST.CDS.1234 or uncultured_Clostridium_sp_ERR1022438.RAST.CDS.5972 or uncultured_Clostridium_sp_ERR1022438.RAST.CDS.5993 or uncultured_Clostridium_sp_ERR1022438.RAST.CDS.683

34. D-Glyceraldehyde:NAD+ Oxidoreductase Ec:1.2.1.3
   D-Glyceraldehyde + Water + Nicotinamide adenine dinucleotide <=> D-glycerate + 2 proton + Nicotinamide adenine dinucleotide - reduced  (cytosol)
   Genes: uncultured_Clostridium_sp_ERR1022438.RAST.CDS.5983